Organism: Mus musculus
Category: Metabolite Pathway / Metabolic
Propagated by homology from SMP0016258

Summary:
A triglyceride (TG, triacylglycerol, TAG, or triacylglyceride) is an ester derived from glycerol and three fatty acids. Triglycerides are the main constituents of body fat in humans and other animals, as well as vegetable fat. They are also present in the blood to enable the bidirectional transference of adipose fat and blood glucose from the liver, and are a major component of human skin oils (Wikipedia). De novo biosynthesis of triglycerides is also known as the phosphatidic acid pathway, and it is mainly associated with the liver and adipose tissue. All membrane-localized enzymes are coloured dark green in the image. First, dihydroxyacetone phosphate (or glycerone phosphate) from glycolysis is used by the cytosolic enzyme glycerol-3-phosphate dehydrogenase [NAD(+)] to synthesize sn-glycerol 3-phosphate. Second, the mitochondrial outer membrane enzyme glycerol-3-phosphate acyltransferase esterifies an acyl-group to the sn-1 position of sn-glycerol 3-phosphate to form 1-acyl-sn-glycerol 3-phosphate (lysophosphatidic acid or LPA). The next three steps are localized to the endoplasmic reticulum membrane. The enzyme 1-acyl-sn-glycerol-3-phosphate acyltransferase converts LPA into phosphatidic acid (1,2-diacyl-sn-glycerol 3-phosphate) by esterifying an acyl-group to the sn-2 position of the glycerol backbone. Next, magnesium-dependent phosphatidate phosphatase catalyzes the conversion of phosphatidic acid into diacylglycerol. Last, the enzyme diacylglycerol O-acyltransferase synthesizes triacylglycerol from diacylglycerol and a fatty acyl-CoA.

Proteins:
Diacylglycerol O-acyltransferase 1 (Dgat1, Q9Z2A7); Glycerol-3-phosphate acyltransferase 1, mitochondrial (Gpam, Q61586); Phosphatidate phosphatase LPIN1 (Lpin1, Q91ZP3); 1-acyl-sn-glycerol-3-phosphate acyltransferase beta (Agpat2, Q8K3K7); Glycerol-3-phosphate dehydrogenase [NAD(+)], cytoplasmic (Gpd1, P13707)

Metabolites:
Coenzyme A; DG(14:0/16:0/0:0); Dihydroxyacetone phosphate; Glycerol 3-phosphate; Hydrogen Ion; LPA(14:0/0:0); NAD; NADH; Oleoyl-CoA; PA(14:0/16:0); Palmityl-CoA; Phosphate; TG(14:0/16:0/18:1(9Z)); Tetradecanoyl-CoA; Water

Steps:
1. NADH + Dihydroxyacetone phosphate + Hydrogen Ion => NAD + Glycerol 3-phosphate; catalysed by Glycerol-3-phosphate dehydrogenase [NAD(+)], cytoplasmic (Gpd1)
2. Tetradecanoyl-CoA + Glycerol 3-phosphate => Coenzyme A + LPA(14:0/0:0); catalysed by Glycerol-3-phosphate acyltransferase 1, mitochondrial (Gpam)
3. Transport: LPA(14:0/0:0) [Mitochondrial Outer Membrane] => LPA(14:0/0:0) [Endoplasmic Reticulum Membrane]
4. Palmityl-CoA + LPA(14:0/0:0) => Coenzyme A + PA(14:0/16:0); catalysed by 1-acyl-sn-glycerol-3-phosphate acyltransferase beta (Agpat2)
5. Water + PA(14:0/16:0) => DG(14:0/16:0/0:0) + Phosphate; catalysed by Phosphatidate phosphatase LPIN1 (Lpin1)
6. Oleoyl-CoA + DG(14:0/16:0/0:0) => Coenzyme A + TG(14:0/16:0/18:1(9Z)); catalysed by Diacylglycerol O-acyltransferase 1 (Dgat1)

Linked pathways:
Glycolysis via Dihydroxyacetone phosphate

References:
PMID 8944226, PMID 3027100, PMID 3755721, PMID 3015943, PMID 11792863, PMID 11138012, PMID 16141072

Pathway: De Novo Triacylglycerol Biosynthesis TG(14:0/16:0/18:1(9Z)) (SMP0063988, PW064998)